folate transformations I in an organism or community that the file does not name
Subsystem of MGYG000311580.gff (ParkinsonLab/ChickenGIT_modeling), a genome-scale metabolic model of an organism or community that the file does not name. It holds 5 reactions and 3 genes.

- NADP + 5-10-Methylenetetrahydrofolate <=> NADPH + 5-10-Methenyltetrahydrofolate in the cytosol. 5,10-methylenetetrahydrofolate:NADP+ oxidoreductase (EC 1.5.1.5), encoded by MGYG000311580_22_7436_8272. KEGG R01220; MetaNetX MNXR101749.
- H2O + 5-10-Methenyltetrahydrofolate <=> H+ + 10-Formyltetrahydrofolate in the cytosol. 5,10-Methenyltetrahydrofolate 5-hydrolase(decyclizing) (EC 3.5.4.9), encoded by MGYG000311580_22_7436_8272. KEGG R01655; MetaNetX MNXR101748.
- ATP + Formate + Tetrahydrofolate => ADP + Phosphate + 10-Formyltetrahydrofolate in the cytosol. Formate:tetrahydrofolate ligase (ADP-forming) (EC 6.3.4.3), encoded by MGYG000311580_7_23913_22264. KEGG R00943; MetaNetX MNXR99672.
- H2O + Glycine + 5-10-Methylenetetrahydrofolate <=> L-Serine + Tetrahydrofolate in the cytosol. 5,10-Methylenetetrahydrofolate:glycine hydroxymethyltransferase (EC 2.1.2.1), encoded by MGYG000311580_21_22959_24200. KEGG R00945; MetaNetX MNXR100142.
- L-Serine + H4MPT => H2O + Glycine + 5,10-Methylenetetrahydromethanopterin in the cytosol. 5,10-methylenetetrahydromethanopterin:glycine hydroxymethyltransferase (EC 2.1.2.1), encoded by MGYG000311580_21_22959_24200. Closed in the default model.